Nucleotide Salvage Pathway in Saccharomyces cerevisiae S288C
Subsystem of CEN.PK113-7D (cdanielmachado/yeast_36_strains), a genome-scale metabolic model of Saccharomyces cerevisiae S288C. It holds 94 reactions and 39 genes.
The model file names no subsystems; reactions are grouped by the subsystem or pathway that their identifiers have in BiGG, VMH, KEGG or MetaCyc, so a group may be only a fragment of its pathway.

1. Adenylate kinase (ADK1), EC 2.7.4.3
   AMP + ATP <=> 2 ADP  (cytosol)
   Genes: ADK1 [YDR226W]

2. Adentylate kinase (GTP) (ADK3), EC 2.7.4.10, 2.7.4.4
   AMP + GTP <=> ADP + GDP  (cytosol)
   Genes: ADK1 [YDR226W]

3. Adentylate kinase (ITP) (ADK4)
   AMP + ITP <=> ADP + IDP  (cytosol)
   Genes: ADK1 [YDR226W]

4. Adentylate kinase  ITP   mitochondrial (ADK4m)
   AMP + ITP <=> ADP + IDP  (mitochondria)
   Genes: ADK2 [YER170W]

5. Adenylate cyclase (ADNCYC), EC 4.6.1.1
   ATP => CAMP + Diphosphate  (cytosol)
   Genes: CYR1 [YJL005W]

6. 3',5'-cyclic-nucleotide phosphodiesterase (PDE1), EC 3.1.4.17, 3.1.4.53
   CAMP + H2O => AMP + H+  (cytosol)
   Genes: PDE2 [YOR360C] or PDE1 [YGL248W]

7. AMP nucleosidase (AMPN), EC 3.2.2.4
   AMP + H2O => Adenine + Alpha-D-Ribose 5-phosphate  (cytosol)
   Genes: YBR284W or AMD1 [YML035C] or YJL070C

8. Adenine deaminase (ADD), EC 3.5.4.2
   Adenine + H2O + H+ => Hypoxanthine + Ammonium  (cytosol)
   Genes: AAH1 [YNL141W]

9. Hypoxanthine phosphoribosyltransferase (Hypoxanthine) (HXPRT), EC 2.4.2.8
   Hypoxanthine + 5-Phospho-alpha-D-ribose 1-diphosphate => IMP + Diphosphate  (cytosol)
   Genes: HPT1 [YDR399W]

10. 5'-nucleotidase (IMP) (NTD11), EC 3.1.3.5, 3.1.3.99
   H2O + IMP => Inosine + Phosphate  (cytosol)
   Genes: ISN1 [YOR155C]

11. Insosine kinase (INSK), EC 2.7.1.73
   ATP + Inosine => ADP + H+ + IMP  (cytosol)

12. Purine-nucleoside phosphorylase (Inosine) (PUNP5), EC 2.4.2.1, 2.4.2.15
   Inosine + Phosphate <=> Hypoxanthine + Alpha-D-Ribose 1-phosphate  (cytosol)
   Genes: PNP1 [YLR209C]

13. Purine-nucleoside phosphorylase (Deoxyinosine) (PUNP6), EC 2.4.2.1, 2.4.2.4
   Deoxyinosine + Phosphate <=> 2-Deoxy-D-ribose 1-phosphate + Hypoxanthine  (cytosol)
   Genes: PNP1 [YLR209C]

14. Deoxyuridine phosphorylase (DURIPP), EC 2.4.2.1, 2.4.2.2, 2.4.2.3
   Deoxyuridine + Phosphate <=> 2-Deoxy-D-ribose 1-phosphate + Uracil  (cytosol)
   Genes: PNP1 [YLR209C]

15. Purine-nucleoside phosphorylase (Deoxyadenosine) (PUNP2), EC 2.4.2.1
   Deoxyadenosine + Phosphate <=> 2-Deoxy-D-ribose 1-phosphate + Adenine  (cytosol)
   Genes: PNP1 [YLR209C]

16. Purine-nucleoside phosphorylase (Deoxyguanosine) (PUNP4), EC 2.4.2.1, 2.4.2.4
   Deoxyguanosine + Phosphate <=> 2-Deoxy-D-ribose 1-phosphate + Guanine  (cytosol)
   Genes: PNP1 [YLR209C]

17. Thymidine phosphorylase (TMDPP), EC 2.4.2.2, 2.4.2.4
   Phosphate + Thymidine <=> 2-Deoxy-D-ribose 1-phosphate + Thymine  (cytosol)
   Genes: PNP1 [YLR209C]

18. Guanine deaminase (GUAD), EC 3.5.4.3
   Guanine + H2O + H+ => Ammonium + Xanthine  (cytosol)
   Genes: GUD1 [YDL238C]

19. Purine-nucleoside phosphorylase (Xanthosine) (PUNP7), EC 2.4.2.-, 2.4.2.1
   Phosphate + Xanthosine <=> Alpha-D-Ribose 1-phosphate + Xanthine  (cytosol)
   Genes: PNP1 [YLR209C]

20. Purine-nucleoside phosphorylase (Adenosine) (PUNP1), EC 2.4.2.1
   Adenosine + Phosphate <=> Adenine + Alpha-D-Ribose 1-phosphate  (cytosol)
   Genes: PNP1 [YLR209C]

21. Adenine phosphoribosyltransferase (ADPT), EC 2.4.2.7, 2.4.2.8
   Adenine + 5-Phospho-alpha-D-ribose 1-diphosphate => AMP + Diphosphate  (cytosol)
   Genes: APT1 [YML022W] or APT2 [YDR441C]

22. Purine-nucleoside phosphorylase (Guanosine) (PUNP3), EC 2.4.2.1, 2.4.2.15
   Guanosine + Phosphate <=> Guanine + Alpha-D-Ribose 1-phosphate  (cytosol)
   Genes: PNP1 [YLR209C]

23. Guanine phosphoribosyltransferase (GUAPRT), EC 2.4.2.22, 2.4.2.7, 2.4.2.8
   Guanine + 5-Phospho-alpha-D-ribose 1-diphosphate => GMP + Diphosphate  (cytosol)
   Genes: HPT1 [YDR399W]

24. Guanylate kinase (GMP:ATP) (GK1), EC 2.7.4.8
   ATP + GMP <=> ADP + GDP  (cytosol)
   Genes: GUK1 [YDR454C]

25. 5'-nucleotidase (GMP) (NTD9), EC 3.1.3.5
   GMP + H2O => Guanosine + Phosphate  (cytosol)

26. Guanosine kinase (GSNK), EC 2.7.1.73
   ATP + Guanosine => ADP + GMP + H+  (cytosol)

27. Pyrimidine-nucleoside phosphorylase (uracil) (PYNP2r), EC 2.4.2.2, 2.4.2.3
   Phosphate + Uridine <=> Alpha-D-Ribose 1-phosphate + Uracil  (cytosol)

28. Uracil phosphoribosyltransferase (UPPRT), EC 2.4.2.9
   5-Phospho-alpha-D-ribose 1-diphosphate + Uracil => Diphosphate + UMP  (cytosol)
   Genes: FUR1 [YHR128W]

29. 5'-nucleotidase (UMP) (NTD2), EC 3.1.3.5
   H2O + UMP => Phosphate + Uridine  (cytosol)
   Genes: SDT1 [YGL224C]

30. Uridine kinase  ATPUridine (URIK1), EC 2.7.1.213, 2.7.1.48
   ATP + Uridine => ADP + H+ + UMP  (cytosol)
   Genes: URK1 [YNR012W]

31. UMP kinase (UMPK), EC 2.7.4.14, 2.7.4.22, 2.7.4.4
   ATP + UMP <=> ADP + UDP  (cytosol)
   Genes: URA6 [YKL024C]

32. Uridine kinase (GTP:Uridine) (URIK2), EC 2.7.1.48
   GTP + Uridine => GDP + H+ + UMP  (cytosol)
   Genes: URK1 [YNR012W]

33. Xanthine phosphoribosyltransferase (XPPT), EC 2.4.2.22, 2.4.2.8
   5-Phospho-alpha-D-ribose 1-diphosphate + Xanthine => Diphosphate + Xanthosine 5'-phosphate  (cytosol)
   Genes: XPT1 [YJR133W]

34. 5'-nucleotidase (XMP) (NTD10), EC 3.1.3.5
   H2O + Xanthosine 5'-phosphate => Phosphate + Xanthosine  (cytosol)

35. Ap4A hydrolase (AP4AH), EC 3.6.1.41
   P1,P4-Bis(5'-adenosyl) tetraphosphate + H2O <=> 2 ADP + 2 H+  (cytosol)
   Genes: HNT2 [YDR305C]

36. ATP diphosphohydrolase (ATPH1), EC 3.6.1.5
   ATP + 2 H2O => AMP + 2 H+ + 2 Phosphate  (cytosol)
   Genes: YND1 [YER005W]

37. CMP nucleosidase (CMPN), EC 3.2.2.10
   CMP + H2O => Cytosine + Alpha-D-Ribose 5-phosphate  (cytosol)

38. Cytosine deaminase (CSND), EC 3.5.4.1
   Cytosine + H2O + H+ => Ammonium + Uracil  (cytosol)
   Genes: FCY1 [YPR062W]

39. Cytidylate kinase (CMP) (CYTK1), EC 2.7.4.14, 2.7.4.25
   ATP + CMP <=> ADP + CDP  (cytosol)

40. Nucleoside-diphosphate kinase (ATP:CDP) (NDPK3), EC 2.7.4.6
   ATP + CDP <=> ADP + CTP  (cytosol)
   Genes: YNK1 [YKL067W]

41. Ribonucleoside triphosphate reductase  CTP (RNTR3), EC 1.17.4.2
   CTP + Reduced thioredoxin => DCTP + H2O + Oxidized thioredoxin  (cytosol)
   Genes: TRX2 [YGR209C] or TRX1 [YLR043C]

42. DCTP deaminase (DCTPD), EC 3.5.4.13
   DCTP + H2O + H+ => DUTP + Ammonium  (cytosol)
   Genes: DCD1 [YHR144C]

43. DUTP diphosphatase (DUTPDP), EC 3.6.1.-, 3.6.1.23, 3.6.1.9
   DUTP + H2O => DUMP + H+ + Diphosphate  (cytosol)
   Genes: DUT1 [YBR252W]

44. 5'-nucleotidase (dUMP) (NTD1), EC 3.1.3.5, 3.1.3.89
   DUMP + H2O => Deoxyuridine + Phosphate  (cytosol)

45. Deoxyuridine kinase (ATP:Deoxyuridine) (DURIK1), EC 2.7.1.145, 2.7.1.21
   ATP + Deoxyuridine => ADP + DUMP + H+  (cytosol)

46. Thymidylate synthase (TMDS), EC 2.1.1.45
   DUMP + 5,10-Methylenetetrahydrofolate => 7,8-Dihydrofolate + DTMP  (cytosol)
   Genes: CDC21 [YOR074C]

47. DTMP kinase (DTMPK), EC 2.7.4.12, 2.7.4.13, 2.7.4.9
   ATP + DTMP <=> ADP + DTDP  (cytosol)
   Genes: CDC8 [YJR057W]

48. Nucleoside-diphosphate kinase (ATP:dTDP) (NDPK4), EC 2.7.4.6
   ATP + DTDP <=> ADP + DTTP  (cytosol)
   Genes: YNK1 [YKL067W]

49. 5'-nucleotidase (dTMP) (NTD5), EC 3.1.3.35, 3.1.3.5, 3.1.3.89
   DTMP + H2O => Phosphate + Thymidine  (cytosol)

50. Thymidine kinase (ATP:thymidine) (TMDK1), EC 2.7.1.145, 2.7.1.21
   ATP + Thymidine => ADP + DTMP + H+  (cytosol)

51. Uridylate kinase (dUMP) (URIDK2r), EC 2.7.4.13, 2.7.4.4, 2.7.4.9
   ATP + DUMP <=> ADP + DUDP  (cytosol)
   Genes: URA6 [YKL024C]

52. Nucleoside-diphosphate kinase (ATP:dUDP) (NDPK6), EC 2.7.4.6
   ATP + DUDP <=> ADP + DUTP  (cytosol)
   Genes: YNK1 [YKL067W]

53. Nucleoside-diphosphate kinase (ATP:dCDP) (NDPK7), EC 2.7.4.6
   ATP + DCDP <=> ADP + DCTP  (cytosol)
   Genes: YNK1 [YKL067W]

54. Ribonucleoside-diphosphate reductase (CDP) (RNDR3), EC 1.17.4.1
   CDP + Reduced thioredoxin => DCDP + H2O + Oxidized thioredoxin  (cytosol)
   Genes: (RNR2 [YJL026W] and RNR1 [YER070W] and TRX1 [YLR043C]) or (RNR2 [YJL026W] and RNR1 [YER070W] and TRX2 [YGR209C])

55. Cytidylate kinase (dCMP) (CYTK2), EC 2.7.4.13, 2.7.4.14, 2.7.4.25
   ATP + DCMP <=> ADP + DCDP  (cytosol)

56. Deoxyadenylate kinase (DADK), EC 2.7.4.11, 2.7.4.13, 2.7.4.3
   ATP + DAMP <=> ADP + DADP  (cytosol)

57. Nucleoside-diphosphate kinase (ATP:dADP) (NDPK8), EC 2.7.4.6
   ATP + DADP <=> ADP + DATP  (cytosol)
   Genes: YNK1 [YKL067W]

58. GTP diphosphohydrolase (GTPH1), EC 3.6.1.5
   GTP + 2 H2O => GMP + 2 H+ + 2 Phosphate  (cytosol)
   Genes: YND1 [YER005W]

59. Nucleoside diphosphatase  ADP (NDP1), EC 3.1.3, 3.1.3.2, 3.6.1.15
   ADP + H2O => AMP + H+ + Phosphate  (cytosol)
   Genes: YND1 [YER005W]

60. Nucleoside diphosphatase  GDP (NDP3), EC 3.6.1.42, 3.6.1.5, 3.6.1.6
   GDP + H2O => GMP + H+ + Phosphate  (cytosol)
   Genes: YND1 [YER005W]

61. Nucleoside diphosphatase  GDP   Golgi (NDP3g), EC 3.6.1.42, 3.6.1.5, 3.6.1.6
   GDP + H2O => GMP + H+ + Phosphate  (golgi apparatus)
   Genes: GDA1 [YEL042W]

62. Nucleoside diphosphatase  UDP (NDP7), EC 3.1.3.2, 3.6.1.5, 3.6.1.6
   H2O + UDP => H+ + Phosphate + UMP  (cytosol)
   Genes: YND1 [YER005W]

63. Nucleoside-diphosphate kinase (ATP:GDP) (NDPK1), EC 2.7.4.6
   ATP + GDP <=> ADP + GTP  (cytosol)
   Genes: YNK1 [YKL067W]

64. Nucleoside-diphosphate kinase (ATP:UDP) (NDPK2), EC 2.7.4.6
   ATP + UDP <=> ADP + UTP  (cytosol)
   Genes: YNK1 [YKL067W]

65. Ribonucleoside triphosphate reductase  UTP (RNTR4), EC 1.17.4.2
   Reduced thioredoxin + UTP => DUTP + H2O + Oxidized thioredoxin  (cytosol)
   Genes: TRX1 [YLR043C] or TRX2 [YGR209C]

66. UTP diphosphohydrolase (UTPH1), EC 3.6.1.5
   2 H2O + UTP => 2 H+ + 2 Phosphate + UMP  (cytosol)
   Genes: YND1 [YER005W]

67. Nicotinate-nucleotide adenylyltransferase (NNATr), EC 2.7.7.1, 2.7.7.18
   ATP + H+ + Nicotinate D-ribonucleotide => Deamino-NAD+ + Diphosphate  (cytosol)
   Genes: NMA1 [YLR328W]

68. 5'-nucleotidase (dCMP) (NTD3), EC 3.1.3.5, 3.1.3.89
   DCMP + H2O => Deoxycytidine + Phosphate  (cytosol)

69. Deoxycytidine deaminase (DCYTD), EC 3.5.4.5
   Deoxycytidine + H2O + H+ => Deoxyuridine + Ammonium  (cytosol)
   Genes: CDD1 [YLR245C]

70. 5'-nucleotidase (CMP) (NTD4), EC 3.1.3.5, 3.1.3.91
   CMP + H2O => Cytidine + Phosphate  (cytosol)
   Genes: SDT1 [YGL224C]

71. Cytidine deaminase (CYTD), EC 3.5.4.5
   Cytidine + H2O + H+ => Ammonium + Uridine  (cytosol)
   Genes: CDD1 [YLR245C]

72. Cytidine kinase (GTP) (CYTDK2), EC 2.7.1.213, 2.7.1.48
   Cytidine + GTP => CMP + GDP + H+  (cytosol)
   Genes: URK1 [YNR012W]

73. 5'-nucleotidase (dAMP) (NTD6), EC 3.1.3.5, 3.1.3.89
   DAMP + H2O => Deoxyadenosine + Phosphate  (cytosol)

74. Deoxyadenosine deaminase (DADA), EC 3.5.4.4
   Deoxyadenosine + H2O + H+ => Deoxyinosine + Ammonium  (cytosol)
   Genes: AAH1 [YNL141W]

75. 5'-nucleotidase (AMP) (NTD7), EC 3.1.3.5
   AMP + H2O => Adenosine + Phosphate  (cytosol)

76. Adenosine deaminase (ADA), EC 3.5.4.4
   Adenosine + H2O + H+ => Inosine + Ammonium  (cytosol)
   Genes: AAH1 [YNL141W]

77. Adenosine kinase (ADNK1), EC 2.7.1.20, 2.7.1.74
   Adenosine + ATP => ADP + AMP + H+  (cytosol)
   Genes: ADO1 [YJR105W]

78. Nucleoside-triphosphatase (GTP) (NTP3), EC 3.6.1.15, 3.6.1.5, 3.6.5.1
   GTP + H2O => GDP + H+ + Phosphate  (cytosol)

79. 3',5'-cyclic-nucleotide phosphodiesterase (PDE4), EC 3.1.4.17, 3.1.4.35
   3',5'-Cyclic GMP + H2O => GMP + H+  (cytosol)
   Genes: PDE2 [YOR360C]

80. Ribonucleoside-diphosphate reductase (ADP) (RNDR1), EC 1.17.4.1
   ADP + Reduced thioredoxin => DADP + H2O + Oxidized thioredoxin  (cytosol)
   Genes: (RNR2 [YJL026W] and RNR1 [YER070W] and TRX1 [YLR043C]) or (RNR2 [YJL026W] and RNR3 [YIL066C] and TRX1 [YLR043C]) or (RNR2 [YJL026W] and RNR3 [YIL066C] and TRX2 [YGR209C]) or (RNR2 [YJL026W] and RNR1 [YER070W] and TRX2 [YGR209C])

81. Ribonucleoside diphosphate reductase  nuclear (RNDR1n), EC 1.17.4.1
   ADP + Reduced thioredoxin => DADP + H2O + Oxidized thioredoxin  (nucleus)
   Genes: (RNR4 [YGR180C] and RNR1 [YER070W] and TRX1 [YLR043C]) or (RNR3 [YIL066C] and RNR4 [YGR180C] and TRX1 [YLR043C]) or (RNR3 [YIL066C] and RNR4 [YGR180C] and TRX2 [YGR209C]) or (RNR4 [YGR180C] and RNR1 [YER070W] and TRX2 [YGR209C])

82. Ribonucleoside-diphosphate reductase (GDP) (RNDR2), EC 1.17.4.1
   GDP + Reduced thioredoxin => DGDP + H2O + Oxidized thioredoxin  (cytosol)
   Genes: (RNR2 [YJL026W] and RNR1 [YER070W] and TRX1 [YLR043C]) or (RNR2 [YJL026W] and RNR1 [YER070W] and TRX2 [YGR209C])

83. Deoxyguanylate kinase (dGMP:ATP) (DGK1), EC 2.7.4.12, 2.7.4.13, 2.7.4.8
   ATP + DGMP <=> ADP + DGDP  (cytosol)
   Genes: GUK1 [YDR454C]

84. Nucleoside diphosphatase  dGDP (NDP4), EC 3.1.3.5, 3.6.1.6
   DGDP + H2O => DGMP + H+ + Phosphate  (cytosol)

85. 5'-nucleotidase (dGMP) (NTD8), EC 3.1.3.5, 3.1.3.89
   DGMP + H2O => Deoxyguanosine + Phosphate  (cytosol)

86. Nucleoside-diphosphate kinase (ATP:dGDP) (NDPK5), EC 2.7.4.6
   ATP + DGDP <=> ADP + DGTP  (cytosol)
   Genes: YNK1 [YKL067W]

87. Nucleoside triphosphatase  dGTP (NTP4), EC 3.6.1, 3.6.1.15
   DGTP + H2O => DGDP + H+ + Phosphate  (cytosol)

88. Ribonucleoside diphosphate reductase  GDP   nuclear (RNDR2n), EC 1.17.4.1
   GDP + Reduced thioredoxin => DGDP + H2O + Oxidized thioredoxin  (nucleus)
   Genes: (RNR4 [YGR180C] and RNR1 [YER070W] and TRX1 [YLR043C]) or (RNR4 [YGR180C] and RNR1 [YER070W] and TRX2 [YGR209C])

89. Ribonucleoside diphosphate reductase  CDP   nuclear (RNDR3n), EC 1.17.4.1
   CDP + Reduced thioredoxin => DCDP + H2O + Oxidized thioredoxin  (nucleus)
   Genes: (RNR4 [YGR180C] and RNR1 [YER070W] and TRX1 [YLR043C]) or (RNR4 [YGR180C] and RNR1 [YER070W] and TRX2 [YGR209C])

90. Ribonucleoside-diphosphate reductase (UDP) (RNDR4), EC 1.17.4.1
   Reduced thioredoxin + UDP => DUDP + H2O + Oxidized thioredoxin  (cytosol)
   Genes: (RNR2 [YJL026W] and RNR1 [YER070W] and TRX1 [YLR043C]) or (RNR2 [YJL026W] and RNR1 [YER070W] and TRX2 [YGR209C])

91. Ribonucleoside diphosphate reductase  UDP   nuclear (RNDR4n), EC 1.17.4.1
   Reduced thioredoxin + UDP => DUDP + H2O + Oxidized thioredoxin  (nucleus)
   Genes: (RNR4 [YGR180C] and RNR1 [YER070W] and TRX1 [YLR043C]) or (RNR4 [YGR180C] and RNR1 [YER070W] and TRX2 [YGR209C])

92. Uridylate kinase  dUMP   nuclear (URIDK2rn), EC 2.7.4.13, 2.7.4.4, 2.7.4.9
   ATP + DUMP <=> ADP + DUDP  (nucleus)
   Genes: URA6 [YKL024C]

93. Ribonucleoside triphosphate reductase  ATP (RNTR1), EC 1.17.4.2
   ATP + Reduced thioredoxin => DATP + H2O + Oxidized thioredoxin  (cytosol)
   Genes: TRX1 [YLR043C] or TRX2 [YGR209C]

94. Ribonucleoside triphosphate reductase  GTP (RNTR2), EC 1.17.4.2
   GTP + Reduced thioredoxin => DGTP + H2O + Oxidized thioredoxin  (cytosol)
   Genes: TRX1 [YLR043C] or TRX2 [YGR209C]

Genes: AAH1, ADK1, ADK2, CYR1, ADO1, APT1, APT2, YBR284W, AMD1, YJL070C, HNT2, YND1, FCY1, CDD1, URK1, DCD1, GUK1, CDC8, PNP1, DUT1, GUD1, HPT1, GDA1, YNK1, NMA1, ISN1, SDT1, PDE2, PDE1, RNR2, RNR1, TRX1, RNR3, TRX2, RNR4, CDC21, URA6, FUR1, XPT1